Fatty acid elongation in Saccharomyces cerevisiae S288C
Subsystem of AL3-h (cdanielmachado/yeast_36_strains), a genome-scale metabolic model of Saccharomyces cerevisiae S288C. It holds 6 reactions and 4 genes.
The model file names no subsystems; reactions are grouped by the subsystem or pathway that their identifiers have in BiGG, VMH, KEGG or MetaCyc, so a group may be only a fragment of its pathway.

1. Fatty acyl CoA synthase  n C80CoA   lumped reaction (FAS80COA_L), EC 2.3.1.86
   Acetyl-CoA + 9 H+ + 3 Malonyl CoA + 6 NADPH => 3 CO2 + 3 CoA + 3 H2O + 6 NADP+ + Octanoyl-CoA (n-C8:0CoA)  (cytosol)
   Genes: ACC1 [YNR016C] and ACB1 [YGR037C] and FAS2 [YPL231W] and FAS1 [YKL182W]

2. Fatty acyl CoA synthase  n C100CoA (FAS100COA), EC 2.3.1.86
   3 H+ + Malonyl CoA + 2 NADPH + Octanoyl-CoA (n-C8:0CoA) => CO2 + CoA + Decanoyl-CoA (n-C10:0CoA) + H2O + 2 NADP+  (cytosol)
   Genes: ACC1 [YNR016C] and ACB1 [YGR037C] and FAS2 [YPL231W] and FAS1 [YKL182W]

3. Fatty acyl CoA synthase  n C120CoA (FAS120COA), EC 2.3.1.86
   Decanoyl-CoA (n-C10:0CoA) + 3 H+ + Malonyl CoA + 2 NADPH => CO2 + CoA + Dodecanoyl-CoA (n-C12:0CoA) + H2O + 2 NADP+  (cytosol)
   Genes: ACC1 [YNR016C] and ACB1 [YGR037C] and FAS2 [YPL231W] and FAS1 [YKL182W]

4. Fatty acyl CoA synthase  n C140CoA (FAS140COA), EC 2.3.1.86
   Dodecanoyl-CoA (n-C12:0CoA) + 3 H+ + Malonyl CoA + 2 NADPH => CO2 + CoA + H2O + 2 NADP+ + Tetradecanoyl-CoA (n-C14:0CoA)  (cytosol)
   Genes: ACC1 [YNR016C] and ACB1 [YGR037C] and FAS2 [YPL231W] and FAS1 [YKL182W]

5. Fatty acyl CoA synthase  n C160CoA (FAS160COA), EC 2.3.1.86
   3 H+ + Malonyl CoA + 2 NADPH + Tetradecanoyl-CoA (n-C14:0CoA) => CO2 + CoA + H2O + 2 NADP+ + Palmitoyl-CoA (n-C16:0CoA)  (cytosol)
   Genes: ACC1 [YNR016C] and ACB1 [YGR037C] and FAS2 [YPL231W] and FAS1 [YKL182W]

6. Fatty acyl CoA synthase  n C180CoA (FAS180COA), EC 2.3.1.86
   3 H+ + Malonyl CoA + 2 NADPH + Palmitoyl-CoA (n-C16:0CoA) => CO2 + CoA + H2O + 2 NADP+ + Stearoyl-CoA (n-C18:0CoA)  (cytosol)
   Genes: ACC1 [YNR016C] and ACB1 [YGR037C] and FAS2 [YPL231W] and FAS1 [YKL182W]